Beta-alanine metabolism in Helicobacter pylori Aklavik86
Subsystem of AGORA2 Helicobacter pylori Aklavik86, a genome-scale metabolic model of Helicobacter pylori Aklavik86, version 2.01. It holds 3 reactions and 4 genes.
Reactions are grouped by the subsystem they have in other AGORA2 strains.

1. Aminobutyraldehyde Dehydrogenase (ABUTD), EC 1.2.1.-, 1.2.1.19, 1.2.1.3
   4-Aminobutanal + H2O + NAD+ → 4-Aminobutanoate + 2 H+ + NADH  (cytoplasm)
   Genes: WP_015086722.1 or HPAKL86_RS01450

2. Aspartate 1-Decarboxylase (ASP1DC), EC 4.1.1.11, 4.1.1.15
   L-aspartate + H+ → beta-alanine + CO2  (cytoplasm)
   Genes: 1055532.3.18.peg

3. beta-Alanyl-N(pai)-methyl-L-histidine hydrolase (BAMHH)
   Anserine + H2O ⇌ 3-Methylhistidine + beta-alanine  (cytoplasm)
   Genes: HPAKL86_RS03210

Genes: WP_015086722.1, HPAKL86_RS01450, 1055532.3.18.peg, HPAKL86_RS03210